Biosynthesis of nucleotide sugars - Epargyreus clarus
KEGG pathway eclr01250
Organism: Epargyreus clarus (Eukaryotes > Animals > Insects > Lepidoptera)
Projected from a reference pathway through KEGG orthologs, so not all of it need apply to this organism.
Only part of this genome's gene assignments is listed here.
Class: Pathway map

[UDP-GlcNAc biosynthesis, eukaryotes, Fru-6P => UDP-GlcNAc (module M00892, complete in this genome)]
1) D-Fructose 6-phosphate => D-Glucosamine 6-phosphate. L-Glutamine + D-Fructose 6-phosphate <=> L-Glutamate + D-Glucosamine 6-phosphate (R00768, EC 2.6.1.16). Catalysed by glutamine---fructose-6-phosphate transaminase (isomerizing): 140747355.
2) D-Glucosamine 6-phosphate => N-Acetyl-D-glucosamine 6-phosphate. Acetyl-CoA + D-Glucosamine 6-phosphate <=> CoA + N-Acetyl-D-glucosamine 6-phosphate (R02058, EC 2.3.1.4). Catalysed by glucosamine-phosphate N-acetyltransferase: Gnpnat (140742845).
3) N-Acetyl-D-glucosamine 6-phosphate <=> N-Acetyl-alpha-D-glucosamine 1-phosphate (R08193, EC 5.4.2.3). Catalysed by phosphoacetylglucosamine mutase: nst (140746458).
4) N-Acetyl-alpha-D-glucosamine 1-phosphate => UDP-N-acetyl-alpha-D-glucosamine. UTP + N-Acetyl-alpha-D-glucosamine 1-phosphate <=> Diphosphate + UDP-N-acetyl-alpha-D-glucosamine (R00416, EC 2.7.7.23). Catalysed by UDP-N-acetylglucosamine/UDP-N-acetylgalactosamine diphosphorylase: mmy (140755587).

[UDP-Glc biosynthesis, Glc => UDP-Glc (module M00549, complete in this genome)]
1) alpha-D-Glucose => alpha-D-Glucose 6-phosphate. ATP + alpha-D-Glucose <=> ADP + alpha-D-Glucose 6-phosphate (R01786, EC 2.7.1.1). Catalysed by hexokinase: Hex-A (140744877), 140754804.
2) alpha-D-Glucose 6-phosphate => D-Glucose 1-phosphate. D-Glucose 1-phosphate <=> alpha-D-Glucose 6-phosphate (R00959, EC 5.4.2.2). Catalysed by phosphoglucomutase: Pgm1 (140753978); phosphoglucomutase / phosphopentomutase: Pgm2a (140749536).
3) D-Glucose 1-phosphate => UDP-glucose. UTP + D-Glucose 1-phosphate <=> Diphosphate + UDP-glucose (R00289, EC 2.7.7.9). Catalysed by UTP--glucose-1-phosphate uridylyltransferase: UGP (140745261).

[GDP-Man biosynthesis, Man => GDP-Man (module M01015, complete in this genome)]
1) D-Mannose => D-Mannose 6-phosphate. ATP + D-Mannose <=> ADP + D-Mannose 6-phosphate (R01326, EC 2.7.1.1). Catalysed by hexokinase: Hex-A, 140754804.
2) D-Mannose 6-phosphate <=> D-Mannose 1-phosphate (R01818, EC 5.4.2.8). Catalysed by phosphomannomutase: Pmm2 (140744588).
3) D-Mannose 1-phosphate => GDP-mannose. GTP + D-Mannose 1-phosphate <=> Diphosphate + GDP-mannose (R00885, EC 2.7.7.13). Catalysed by mannose-1-phosphate guanylyltransferase: Gmppb (140745388), Gmppa (140756757).

[GDP-L-Fuc biosynthesis, GDP-Man => GDP-L-Fuc (module M01016, complete in this genome)]
1) GDP-mannose => GDP-4-dehydro-6-deoxy-D-mannose. GDP-mannose <=> GDP-4-dehydro-6-deoxy-D-mannose + H2O (R00888, EC 4.2.1.47). Catalysed by GDPmannose 4,6-dehydratase: Gmd (140751494).
2) GDP-4-dehydro-6-deoxy-D-mannose => GDP-L-fucose. GDP-L-fucose + NADP+ <=> GDP-4-dehydro-6-deoxy-D-mannose + NADPH + H+ (R05692, EC 1.1.1.271). Catalysed by GDP-L-fucose synthase: Gmer (140757883).

[Further reactions]
  N-Acetyl-D-mannosamine 6-phosphate => N-Acetylneuraminate 9-phosphate. N-Acetylneuraminate 9-phosphate + Orthophosphate <=> N-Acetyl-D-mannosamine 6-phosphate + Phosphoenolpyruvate + H2O (R04435, EC 2.5.1.56, 2.5.1.57). Catalysed by sialic acid synthase: NANS (140753808).
  N-Acetylneuraminate 9-phosphate => N-Acetylneuraminate. N-Acetylneuraminate 9-phosphate + H2O <=> N-Acetylneuraminate + Orthophosphate (R01805, EC 3.1.3.29). Catalysed by N-acylneuraminate-9-phosphatase: 140742841.
  N-Acetyl-alpha-D-galactosamine 1-phosphate => UDP-N-acetyl-D-galactosamine. UTP + N-Acetyl-alpha-D-galactosamine 1-phosphate <=> Diphosphate + UDP-N-acetyl-D-galactosamine (R10183, EC 2.7.7.83). Catalysed by UDP-N-acetylglucosamine/UDP-N-acetylgalactosamine diphosphorylase: mmy.
  D-Mannose 6-phosphate => 3-Deoxy-D-glycero-D-galacto-non-2-ulopyranosonate 9-phosphate. Phosphoenolpyruvate + D-Mannose 6-phosphate + H2O <=> 3-Deoxy-D-glycero-D-galacto-non-2-ulopyranosonate 9-phosphate + Orthophosphate (R11439, EC 2.5.1.132). Catalysed by sialic acid synthase: NANS.
  UDP-glucose => UDP-glucuronate. UDP-glucose + H2O + 2 NAD+ <=> UDP-glucuronate + 2 NADH + 2 H+ (R00286, EC 1.1.1.22). Catalysed by UDPglucose 6-dehydrogenase: sgl (140751303).
  alpha-D-Galactose => alpha-D-Galactose 1-phosphate. ATP + alpha-D-Galactose <=> ADP + alpha-D-Galactose 1-phosphate (R01092, EC 2.7.1.6). Catalysed by galactokinase: 140744537.
  UDP-glucose <=> UDP-alpha-D-galactose (R00291, EC 5.1.3.2). Catalysed by UDP-glucose 4-epimerase: 140752360, Gale (140756760).
  alpha-D-Glucose 6-phosphate <=> D-Fructose 6-phosphate (R13199, EC 5.3.1.9). Catalysed by glucose-6-phosphate isomerase: Pgi (140756656).
  D-Fructose => D-Fructose 6-phosphate. ATP + D-Fructose <=> ADP + D-Fructose 6-phosphate (R00760, EC 2.7.1.1). Catalysed by hexokinase: Hex-A, 140754804.
  D-Glucosamine => D-Glucosamine 6-phosphate. ATP + D-Glucosamine <=> ADP + D-Glucosamine 6-phosphate (R01961, EC 2.7.1.1). Catalysed by hexokinase: Hex-A, 140754804.
  N-Acetyl-D-galactosamine => N-Acetyl-alpha-D-galactosamine 1-phosphate. N-Acetyl-D-galactosamine + ATP <=> N-Acetyl-alpha-D-galactosamine 1-phosphate + ADP (R08967, EC 2.7.1.157). Catalysed by N-acetylgalactosamine kinase: Galk (140755541).

[Modules complete in this genome]
  UDP-Glc biosynthesis, Glc => UDP-Glc (M00549)
  UDP-Gal biosynthesis, Gal => UDP-Gal (M00554)
  UDP-GlcNAc biosynthesis, eukaryotes, Fru-6P => UDP-GlcNAc (M00892)
  GDP-L-Fuc biosynthesis, GDP-Man => GDP-L-Fuc (M01016)
  GDP-Man biosynthesis, Man => GDP-Man (M01015)
  GDP-Man biosynthesis, Fru-6P => GDP-Man (M01000)
